# De Novo Triacylglycerol Biosynthesis TG(a-25:0/a-17:0/i-22:0) (SMP0103528, PW104568)

Organism: Mus musculus
Category: Metabolic
Propagated by homology from PW040101

## Description
A triglyceride (TG, triacylglycerol, TAG, or triacylglyceride) is an ester derived from glycerol and three fatty acids. Triglycerides are the main constituents of body fat in humans and other animals, as well as vegetable fat. They are also present in the blood to enable the bidirectional transference of adipose fat and blood glucose from the liver, and are a major component of human skin oils (Wikipedia). De novo biosynthesis of triglycerides is also known as the phosphatidic acid pathway, and it is mainly associated with the liver and adipose tissue. All membrane-localized enzymes are coloured dark green in the image. First, dihydroxyacetone phosphate (or glycerone phosphate) from glycolysis is used by the cytosolic enzyme glycerol-3-phosphate dehydrogenase [NAD(+)] to synthesize sn-glycerol 3-phosphate. Second, the mitochondrial outer membrane enzyme glycerol-3-phosphate acyltransferase esterifies an acyl-group to the sn-1 position of sn-glycerol 3-phosphate to form 1-acyl-sn-glycerol 3-phosphate (lysophosphatidic acid or LPA). The next three steps are localized to the endoplasmic reticulum membrane. The enzyme 1-acyl-sn-glycerol-3-phosphate acyltransferase converts LPA into phosphatidic acid (1,2-diacyl-sn-glycerol 3-phosphate) by esterifying an acyl-group to the sn-2 position of the glycerol backbone. Next, magnesium-dependent phosphatidate phosphatase catalyzes the conversion of phosphatidic acid into diacylglycerol. Last, the enzyme diacylglycerol O-acyltransferase synthesizes triacylglycerol from diacylglycerol and a fatty acyl-CoA.

## Reactions
1. NADH + Dihydroxyacetone phosphate + Hydrogen Ion => NAD + Glycerol 3-phosphate; catalyst: Glycerol-3-phosphate dehydrogenase [NAD(+)], cytoplasmic (Gpd1)
2. Anteisopentacosanoyl-CoA + Glycerol 3-phosphate => Coenzyme A + LPA(a-25:0/0:0); catalyst: Glycerol-3-phosphate acyltransferase 1, mitochondrial (Gpam)
3. Transport: LPA(a-25:0/0:0) [Mitochondrial Outer Membrane] => LPA(a-25:0/0:0) [Endoplasmic Reticulum Membrane]
4. LPA(a-25:0/0:0) + Anteisoheptadecanoyl-CoA => Coenzyme A + PA(a-25:0/a-17:0); catalyst: 1-acyl-sn-glycerol-3-phosphate acyltransferase beta (Agpat2)
5. PA(a-25:0/a-17:0) + Water => DG(a-25:0/a-17:0/0:0) + Phosphate; catalyst: Phosphatidate phosphatase LPIN1 (Lpin1)
6. DG(a-25:0/a-17:0/0:0) + Isodocosanoyl-CoA => Coenzyme A + TG(a-25:0/a-17:0/i-22:0); catalyst: Diacylglycerol O-acyltransferase 1 (Dgat1)

## Linked pathways
Glycolysis via Dihydroxyacetone phosphate

## Proteins
Diacylglycerol O-acyltransferase 1 (Dgat1, Q9Z2A7); Glycerol-3-phosphate acyltransferase 1, mitochondrial (Gpam, Q61586); Phosphatidate phosphatase LPIN1 (Lpin1, Q91ZP3); 1-acyl-sn-glycerol-3-phosphate acyltransferase beta (Agpat2, Q8K3K7); Glycerol-3-phosphate dehydrogenase [NAD(+)], cytoplasmic (Gpd1, P13707)

## Metabolites
Anteisoheptadecanoyl-CoA; Anteisopentacosanoyl-CoA; Coenzyme A; DG(a-25:0/a-17:0/0:0); Dihydroxyacetone phosphate; Glycerol 3-phosphate; Hydrogen Ion; Isodocosanoyl-CoA; LPA(a-25:0/0:0); NAD; NADH; PA(a-25:0/a-17:0); Phosphate; TG(a-25:0/a-17:0/i-22:0); Water

## References
PMID 8944226